Cardiolipin Biosynthesis CL(i-13:0/i-22:0/i-14:0/i-20:0) (SMP0060337, PW061287)

Organism: Homo sapiens
Category: Disease

Reactions and transport
1. NADH + Dihydroxyacetone phosphate + Hydrogen Ion => NAD + Glycerol 3-phosphate; enzyme: Glycerol-3-phosphate dehydrogenase [NAD(+)], cytoplasmic (GPD1)
2. Isotridecanoyl-CoA + Glycerol 3-phosphate => Coenzyme A + LPA(i-13:0/0:0); enzyme: Glycerol-3-phosphate acyltransferase 1, mitochondrial (GPAM)
3. LPA(i-13:0/0:0) + Isodocosanoyl-CoA => Coenzyme A + PA(i-13:0/i-22:0); enzyme: 1-acyl-sn-glycerol-3-phosphate acyltransferase epsilon (AGPAT5)
4. Cytidine triphosphate + PA(i-13:0/i-22:0) => CDP-DG(i-13:0/i-22:0) + Pyrophosphate; enzyme: Phosphatidate cytidylyltransferase 2 (CDS2); EC 2.7.7.41
5. CDP-DG(i-13:0/i-22:0) + Glycerol 3-phosphate => Cytidine monophosphate + PGP(i-13:0/i-22:0); enzyme: CDP-diacylglycerol--glycerol-3-phosphate 3-phosphatidyltransferase, mitochondrial (PGS1); EC 2.7.8.5
6. Water + PGP(i-13:0/i-22:0) => PG(i-13:0/i-22:0) + Phosphate; enzyme: Phosphatidylglycerophosphatase and protein-tyrosine phosphatase 1 (PTPMT1)
7. PG(i-13:0/i-22:0) + CDP-DG(i-14:0/i-20:0) => Cytidine monophosphate + CL(i-13:0/i-22:0/i-14:0/i-20:0); enzyme: Cardiolipin synthase (CRLS1)

Linked pathways
Glycolysis via Dihydroxyacetone phosphate

Proteins
Phosphatidate cytidylyltransferase 2 (CDS2, O95674); Cardiolipin synthase (CRLS1, Q9UJA2); CDP-diacylglycerol--glycerol-3-phosphate 3-phosphatidyltransferase, mitochondrial (PGS1, Q32NB8); Glycerol-3-phosphate acyltransferase 1, mitochondrial (GPAM, Q9HCL2); Glycerol-3-phosphate dehydrogenase [NAD(+)], cytoplasmic (GPD1, P21695); Phosphatidylglycerophosphatase and protein-tyrosine phosphatase 1 (PTPMT1, Q8WUK0); 1-acyl-sn-glycerol-3-phosphate acyltransferase epsilon (AGPAT5, Q9NUQ2)

Metabolites
CDP-DG(i-13:0/i-22:0); CDP-DG(i-14:0/i-20:0); CL(i-13:0/i-22:0/i-14:0/i-20:0); Coenzyme A; Cytidine monophosphate; Cytidine triphosphate; Dihydroxyacetone phosphate; Glycerol 3-phosphate; Hydrogen Ion; Isodocosanoyl-CoA; Isotridecanoyl-CoA; LPA(i-13:0/0:0); NAD; NADH; PA(i-13:0/i-22:0); PG(i-13:0/i-22:0); PGP(i-13:0/i-22:0); Phosphate; Pyrophosphate; Water

Description
Cardiolipin (CL) is an important component of the inner mitochondrial membrane where it constitutes about 20% of the total lipid composition. It is essential for the optimal function of numerous enzymes that are involved in mitochondrial energy metabolism. (Wikipedia) Cardiolipin biosynthesis occurs mainly in the mitochondria, but there also exists an alternative synthesis route for CDP-diacylglycerol that takes place in the endoplasmic reticulum. This second route may supplement this pathway. All membrane-localized enzymes are coloured dark green in the image. First, dihydroxyacetone phosphate (or glycerone phosphate) from glycolysis is used by the cytosolic enzyme glycerol-3-phosphate dehydrogenase [NAD(+)] to synthesize sn-glycerol 3-phosphate. Second, the mitochondrial outer membrane enzyme glycerol-3-phosphate acyltransferase esterifies an acyl-group to the sn-1 position of sn-glycerol 3-phosphate to form 1-acyl-sn-glycerol 3-phosphate (lysophosphatidic acid or LPA). Third, the enzyme 1-acyl-sn-glycerol-3-phosphate acyltransferase converts LPA into phosphatidic acid (PA or 1,2-diacyl-sn-glycerol 3-phosphate) by esterifying an acyl-group to the sn-2 position of the glycerol backbone. PA is then transferred to the inner mitochondrial membrane to continue cardiolipin synthesis. Fourth, magnesium-dependent phosphatidate cytidylyltransferase catalyzes the conversion of PA into CDP-diacylglycerol. Fifth, CDP-diacylglycerol--glycerol-3-phosphate 3-phosphatidyltransferase synthesizes phosphatidylglycerophosphate (PGP). Sixth, phosphatidylglycerophosphatase and protein-tyrosine phosphatase dephosphorylates PGP to form phosphatidylglycerol (PG). Last, cardiolipin synthase catalyzes the synthesis of cardiolipin by transferring a phosphatidyl group from a second CDP-diacylglycerol to PG. It requires a divalent metal cation cofactor. Newly synthesized cardiolipins undergo remodeling, a process carried out by the enzyme tafazzin. A mutated tafazzin gene disrupts this post-synthetic remodeling and causes Barth syndrome (BTHS), an X-linked human disease (PMID: 16973164). BTHS patients seem to lack acyl specificity and consequently, many potential cardiolipin species can exist (PMID: 16226238).

References
PMID 16678169, PMID 21173190, PMID 22409430, PMID 18238778, PMID 16460752, PMID 24549054, PMID 7772607, PMID 14702039, PMID 17974005